Cardiolipin Biosynthesis CL(i-12:0/i-20:0/i-16:0/a-25:0) (SMP0053831, PW054739)

Organism: Homo sapiens
Category: Disease

Steps
1. NADH + Dihydroxyacetone phosphate + Hydrogen Ion => NAD + Glycerol 3-phosphate; catalyst: Glycerol-3-phosphate dehydrogenase [NAD(+)], cytoplasmic (GPD1)
2. Isododecanoyl-CoA + Glycerol 3-phosphate => Coenzyme A + LPA(i-12:0/0:0); catalyst: Glycerol-3-phosphate acyltransferase 1, mitochondrial (GPAM)
3. LPA(i-12:0/0:0) + Isoeicosanoyl-CoA => Coenzyme A + PA(i-12:0/i-20:0); catalyst: 1-acyl-sn-glycerol-3-phosphate acyltransferase epsilon (AGPAT5)
4. Cytidine triphosphate + PA(i-12:0/i-20:0) => CDP-DG(i-12:0/i-20:0) + Pyrophosphate; catalyst: Phosphatidate cytidylyltransferase 2 (CDS2); EC 2.7.7.41
5. CDP-DG(i-12:0/i-20:0) + Glycerol 3-phosphate => Cytidine monophosphate + PGP(i-12:0/i-20:0); catalyst: CDP-diacylglycerol--glycerol-3-phosphate 3-phosphatidyltransferase, mitochondrial (PGS1); EC 2.7.8.5
6. Water + PGP(i-12:0/i-20:0) => Phosphate + PG(i-12:0/i-20:0); catalyst: Phosphatidylglycerophosphatase and protein-tyrosine phosphatase 1 (PTPMT1)
7. CDP-DG(i-16:0/a-25:0) + PG(i-12:0/i-20:0) => Cytidine monophosphate + CL(i-12:0/i-20:0/i-16:0/a-25:0); catalyst: Cardiolipin synthase (CRLS1)

Linked pathways
Glycolysis via Dihydroxyacetone phosphate

Proteins
Phosphatidate cytidylyltransferase 2 (CDS2, O95674); Cardiolipin synthase (CRLS1, Q9UJA2); CDP-diacylglycerol--glycerol-3-phosphate 3-phosphatidyltransferase, mitochondrial (PGS1, Q32NB8); Glycerol-3-phosphate acyltransferase 1, mitochondrial (GPAM, Q9HCL2); Glycerol-3-phosphate dehydrogenase [NAD(+)], cytoplasmic (GPD1, P21695); Phosphatidylglycerophosphatase and protein-tyrosine phosphatase 1 (PTPMT1, Q8WUK0); 1-acyl-sn-glycerol-3-phosphate acyltransferase epsilon (AGPAT5, Q9NUQ2)

Metabolites
CDP-DG(i-12:0/i-20:0); CDP-DG(i-16:0/a-25:0); CL(i-12:0/i-20:0/i-16:0/a-25:0); Coenzyme A; Cytidine monophosphate; Cytidine triphosphate; Dihydroxyacetone phosphate; Glycerol 3-phosphate; Hydrogen Ion; Isododecanoyl-CoA; Isoeicosanoyl-CoA; LPA(i-12:0/0:0); NAD; NADH; PA(i-12:0/i-20:0); PG(i-12:0/i-20:0); PGP(i-12:0/i-20:0); Phosphate; Pyrophosphate; Water

Summary
Cardiolipin (CL) is an important component of the inner mitochondrial membrane where it constitutes about 20% of the total lipid composition. It is essential for the optimal function of numerous enzymes that are involved in mitochondrial energy metabolism. (Wikipedia) Cardiolipin biosynthesis occurs mainly in the mitochondria, but there also exists an alternative synthesis route for CDP-diacylglycerol that takes place in the endoplasmic reticulum. This second route may supplement this pathway. All membrane-localized enzymes are coloured dark green in the image. First, dihydroxyacetone phosphate (or glycerone phosphate) from glycolysis is used by the cytosolic enzyme glycerol-3-phosphate dehydrogenase [NAD(+)] to synthesize sn-glycerol 3-phosphate. Second, the mitochondrial outer membrane enzyme glycerol-3-phosphate acyltransferase esterifies an acyl-group to the sn-1 position of sn-glycerol 3-phosphate to form 1-acyl-sn-glycerol 3-phosphate (lysophosphatidic acid or LPA). Third, the enzyme 1-acyl-sn-glycerol-3-phosphate acyltransferase converts LPA into phosphatidic acid (PA or 1,2-diacyl-sn-glycerol 3-phosphate) by esterifying an acyl-group to the sn-2 position of the glycerol backbone. PA is then transferred to the inner mitochondrial membrane to continue cardiolipin synthesis. Fourth, magnesium-dependent phosphatidate cytidylyltransferase catalyzes the conversion of PA into CDP-diacylglycerol. Fifth, CDP-diacylglycerol--glycerol-3-phosphate 3-phosphatidyltransferase synthesizes phosphatidylglycerophosphate (PGP). Sixth, phosphatidylglycerophosphatase and protein-tyrosine phosphatase dephosphorylates PGP to form phosphatidylglycerol (PG). Last, cardiolipin synthase catalyzes the synthesis of cardiolipin by transferring a phosphatidyl group from a second CDP-diacylglycerol to PG. It requires a divalent metal cation cofactor. Newly synthesized cardiolipins undergo remodeling, a process carried out by the enzyme tafazzin. A mutated tafazzin gene disrupts this post-synthetic remodeling and causes Barth syndrome (BTHS), an X-linked human disease (PMID: 16973164). BTHS patients seem to lack acyl specificity and consequently, many potential cardiolipin species can exist (PMID: 16226238).

References
PMID 16678169, PMID 21173190, PMID 22409430, PMID 18238778, PMID 16460752, PMID 24549054, PMID 7772607, PMID 14702039, PMID 17974005